1496.6004.PATRIC.KEGGprot.bhi (csbl/cdifficile_diet_interactions): genome-scale metabolic model of an organism or community that the file does not name
File 1496.6004.PATRIC.KEGGprot.bhi.sbml in the GitHub repository csbl/cdifficile_diet_interactions.

The model has 1114 reactions, 1221 metabolites and 1219 genes. Metabolites by compartment: cytosol 1174, extracellular 47.
The model file names no subsystems; reactions are grouped by the subsystem or pathway that their identifiers have in BiGG, VMH, KEGG or MetaCyc, so a group may be only a fragment of its pathway.

Subsystems (reactions, genes):
- Reactions with no subsystem: 107, 181
- Purine metabolism: 73, 87
- Pyrimidine metabolism: 58, 55
- Exchange and demand reactions: 48, 0
- Transport: 42, 0
- Porphyrin and chlorophyll metabolism: 39, 45
- Glycolysis / Gluconeogenesis: 28, 66
- Cysteine and methionine metabolism: 26, 39
- Arginine and proline metabolism: 23, 46
- Fatty acid biosynthesis: 22, 15
- Glycine, serine and threonine metabolism: 21, 31
- Alanine, aspartate and glutamate metabolism: 20, 39
- Fructose and mannose metabolism: 19, 73
- Amino sugar and nucleotide sugar metabolism: 17, 25
- Pentose phosphate pathway: 16, 32
- Starch and sucrose metabolism: 16, 36
- Nicotinate and nicotinamide metabolism: 16, 18
- Ubiquinone and other terpenoid-quinone biosynthesis: 15, 27
- Phenylalanine, tyrosine and tryptophan biosynthesis: 15, 23
- One carbon pool by folate: 15, 9
- Glycerophospholipid metabolism: 15, 22
- Methane metabolism: 15, 29
- Galactose metabolism: 14, 42
- Terpenoid backbone biosynthesis: 14, 14
- Histidine metabolism: 13, 21
- Phenylalanine metabolism: 13, 34
- Pantothenate and CoA biosynthesis: 13, 14
- Valine, leucine and isoleucine biosynthesis: 13, 7
- Lysine biosynthesis: 12, 37
- Folate biosynthesis: 12, 19
- Biosynthesis of unsaturated fatty acids: 11, 5
- Riboflavin metabolism: 10, 14
- Vitamin B6 metabolism: 10, 6
- Tryptophan metabolism: 10, 12
- Thiamine metabolism: 9, 16
- Butanoate metabolism: 9, 17
- Glyoxylate and dicarboxylate metabolism: 9, 19
- Pyruvate metabolism: 9, 26
- Peptidoglycan biosynthesis: 8, 10
- Selenocompound metabolism: 8, 26
- Fatty Acid Degradation: 8, 18
- Glutathione metabolism: 8, 8
- Propanoate metabolism: 8, 13
- Drug metabolism - other enzymes: 8, 13
- Pentose and glucuronate interconversions: 8, 16
- Chloroalkane and chloroalkene degradation: 7, 11
- Glycerolipid metabolism: 7, 13
- Nitrogen metabolism: 7, 19
- Chlorocyclohexane and chlorobenzene degradation: 7, 4
- Toluene degradation: 7, 4
- Streptomycin biosynthesis: 6, 19
- Valine, leucine and isoleucine degradation: 6, 3
- Glucosinolate biosynthesis: 6, 1
- Tyrosine metabolism: 5, 8
- Citrate cycle (TCA cycle): 5, 5
- Sulfur metabolism: 5, 6
- Cyanoamino acid metabolism: 5, 5
- Ascorbate and aldarate metabolism: 5, 14
- Phenylpropanoid biosynthesis: 4, 4
- D-Glutamine and D-glutamate metabolism: 4, 5
- Benzoate degradation: 4, 9
- Aminobenzoate degradation: 4, 8
- D-Arginine and D-ornithine metabolism: 4, 4
- beta-Alanine metabolism: 4, 4
- Lysine degradation: 4, 4
- Lipopolysaccharide biosynthesis: 4, 4
- Monoterpenoid biosynthesis: 4, 1
- Drug metabolism - cytochrome P450: 3, 2
- D-Alanine metabolism: 3, 6
- Biotin metabolism: 3, 4
- fatty acid beta-oxidation II (peroxisome): 3, 6
- Taurine and hypotaurine metabolism: 3, 5
- Lipoic acid metabolism: 3, 4
- Synthesis and degradation of ketone bodies: 3, 2
- Styrene degradation: 3, 6
- Sphingolipid metabolism: 3, 3
- Limonene and pinene degradation: 3, 4
- Fluorobenzoate degradation: 3, 3
- Naphthalene degradation: 2, 6
- Butirosin and neomycin biosynthesis: 2, 3
- dTDP-3-acetamido-alpha-D-fucose biosynthesis: 2, 2
- molybdenum cofactor biosynthesis: 2, 9
- Carbon fixation pathways in prokaryotes: 2, 2
- Fatty acid elongation: 2, 5
- Caprolactam degradation: 2, 4
- Carbon fixation in photosynthetic organisms: 2, 8
- Inositol phosphate metabolism: 2, 3
- Arachidonic acid metabolism: 2, 1
- Phosphonate and phosphinate metabolism: 2, 2
- Tropane, piperidine and pyridine alkaloid biosynthesis: 1, 2
- Metabolism of xenobiotics by cytochrome P450: 1, 2
- Retinol metabolism: 1, 2
- N-Glycan biosynthesis: 1, 2
- Steroid degradation: 1, 1
- trehalose degradation I (low osmolarity): 1, 6
- S-methyl-5'-thioadenosine degradation III: 1, 5
- vancomycin resistance I: 1, 1
- pyruvate fermentation to acetate and lactate I: 1, 5
- Ether lipid metabolism: 1, 1
- Xylene degradation: 1, 1
- Biosynthesis of ansamycins: 1, 6
- citrate lyase activation: 1, 1
- superpathway of cytosolic glycolysis (plants), pyruvate dehydrogenase and TCA cycle: 1, 2
- acetyl-CoA fermentation to butanoate II: 1, 1
- cyanate degradation: 1, 2
- lactose degradation II: 1, 1
- Carotenoid biosynthesis: 1, 1
- Geraniol degradation: 1, 1
- glycerol degradation V: 1, 3
- superpathway of (Kdo)2-lipid A biosynthesis: 1, 4
- enterobacterial common antigen biosynthesis: 1, 1
- Biosynthesis of siderophore group nonribosomal peptides: 1, 1
- Biosynthesis of 12-, 14- and 16-membered macrolides: 1, 1
- C5-Branched dibasic acid metabolism: 1, 1
- nylon-6 oligomer degradation: 1, 1
- Biosynthesis of vancomycin group antibiotics: 1, 2
- Steroid hormone biosynthesis: 1, 1
- Aminoacyl-tRNA biosynthesis: 1, 1
- iron reduction and absorption: 1, 0
- nitrogen fixation I (ferredoxin): 1, 0
- L-methionine biosynthesis IV (archaea): 1, 0
- 4-aminophenol degradation: 1, 0
- rubber biosynthesis: 1, 0
- L-lysine biosynthesis I: 1, 0
- assimilatory sulfate reduction II: 1, 0
- poly(ribitol phosphate) wall teichoic acid biosynthesis I (B. subtilis): 1, 0
- ATP biosynthesis: 1, 0
- mevalonate pathway II (archaea): 1, 0
- nitrate reduction I (denitrification): 1, 0
- pyrimidine deoxyribonucleosides salvage: 1, 0
- oleoresin monoterpene volatiles biosynthesis: 1, 0

Biomass reaction Biomass Reaction: 0.4 Protein biosynthesis + 0.15 RNA transcription + 0.05 DNA replication + 0.05 Lipid + 0.2 Cell Wall polymer + 0.2 Cofactor Pool + 20 H2O + 20 ATP => Biomass + 20 ADP + 20 Phosphate